One subsystem of model (BioSystemsUM/merlinv4_paper), a genome-scale metabolic model of an organism or community that the file does not name: 12 reactions and 7 genes.
The model file names no subsystems; reactions are grouped by the subsystem or pathway that their identifiers have in BiGG, VMH, KEGG or MetaCyc, so a group may be only a fragment of its pathway.

reaction | equation | compartment | EC | gene rule | PMID
5,10-Methenyltetrahydrofolate+Ammonium=>H++5-Formiminotetrahydrofolate | 5,10-Methenyltetrahydrofolate_C20H21N7O6 + Ammonium_NH4 -> 3 H+_H + 5-Formiminotetrahydrofolate_C20H22N8O6 | 3 | 4.3.1.4 | CRv4_Au5_s6_g12736_t1 | -
H++Nicotinamideadeninedinucleotide-reduced+7,8-Dihydrofolate=>Nicotinamideadeninedinucleotide+5,6,7,8-Tetrahydrofolate | H+_H + Nicotinamide adenine dinucleotide - reduced_C21H27N7O14P2 + 7,8-Dihydrofolate_C19H19N7O6 -> Nicotinamide adenine dinucleotide_C21H26N7O14P2 + 5,6,7,8-Tetrahydrofolate_C19H21N7O6 | 3 | 1.5.1.3 | CRv4_Au5_s17_g7362_t1 | -
ATPC10H12N5O13P3+5-Formyltetrahydrofolate+H+=>ADPC10H12N5O10P2+Phosphate+5,10-Methenyltetrahydrofolate | ATP C10H12N5O13P3_C10H12N5O13P3 + 5-Formyltetrahydrofolate_C20H21N7O7 + H+_H -> ADP C10H12N5O10P2_C10H12N5O10P2 + Phosphate_HPO4 + 5,10-Methenyltetrahydrofolate_C20H21N7O6 | 11 | 6.3.3.2 | CRv4_Au5_s2_g9220_t1 | -
5,6,7,8-Tetrahydrofolate+N2-Formyl-N1-(5-phospho-D-ribosyl)glycinamide+H+=>N1-(5-Phospho-D-ribosyl)glycinamide+H2OH2O+5,10-Methenyltetrahydrofolate | 5,6,7,8-Tetrahydrofolate_C19H21N7O6 + N2-Formyl-N1-(5-phospho-D-ribosyl)glycinamide_C8H12N2O9P + 3 H+_H -> N1-(5-Phospho-D-ribosyl)glycinamide_C7H13N2O8P + H2O H2O_H2O + 5,10-Methenyltetrahydrofolate_C20H21N7O6 | 11 | 2.1.2.2 | CRv4_Au5_s12_g4077_t1 | -
N1-(5-Phospho-D-ribosyl)glycinamide+10-Formyltetrahydrofolate<=>5,6,7,8-Tetrahydrofolate+N2-Formyl-N1-(5-phospho-D-ribosyl)glycinamide+H+ | N1-(5-Phospho-D-ribosyl)glycinamide_C7H13N2O8P + 10-Formyltetrahydrofolate_C20H21N7O7 <-> 5,6,7,8-Tetrahydrofolate_C19H21N7O6 + N2-Formyl-N1-(5-phospho-D-ribosyl)glycinamide_C8H12N2O9P + H+_H | 11 | 2.1.2.2 | CRv4_Au5_s12_g4077_t1 | -
5,6,7,8-Tetrahydrofolate+SAminomethyldihydrolipoylproteinCH6NS2X+H+<=>DihydrolipolproteinH2S2X+5,10-Methylenetetrahydrofolate+Ammonium | 5,6,7,8-Tetrahydrofolate_C19H21N7O6 + S Aminomethyldihydrolipoylprotein CH6NS2X_null + H+_H <-> Dihydrolipolprotein H2S2X_null + 5,10-Methylenetetrahydrofolate_C20H21N7O6 + Ammonium_NH4 | 11 | 2.1.2.10 | CRv4_Au5_s10_g816_t1 | -
5,10-Methylenetetrahydrofolate+Nicotinamideadeninedinucleotidephosphate-reduced+H+=>5-Methyltetrahydrofolate+Nicotinamideadeninedinucleotidephosphate | 5,10-Methylenetetrahydrofolate_C20H21N7O6 + Nicotinamide adenine dinucleotide phosphate - reduced_C21H26N7O17P3 + H+_H -> 5-Methyltetrahydrofolate_null + Nicotinamide adenine dinucleotide phosphate_C21H25N7O17P3 | 11 | 1.5.1.20 | CRv4_Au5_s10_g320_t1 | -
L-Homocysteine+5-Methyltetrahydrofolate<=>5,6,7,8-Tetrahydrofolate+L-Methionine | L-Homocysteine_C4H9NO2S + 5-Methyltetrahydrofolate_null <-> 5,6,7,8-Tetrahydrofolate_C19H21N7O6 + L-Methionine_C5H11NO2S | 11 | 2.1.1.13 | CRv4_Au5_s6_g12413_t1 | -
Nicotinamideadeninedinucleotide-reduced+5,10-Methylenetetrahydrofolate+H+=>5-Methyltetrahydrofolate+Nicotinamideadeninedinucleotide | Nicotinamide adenine dinucleotide - reduced_C21H27N7O14P2 + 5,10-Methylenetetrahydrofolate_C20H21N7O6 + H+_H -> 5-Methyltetrahydrofolate_null + Nicotinamide adenine dinucleotide_C21H26N7O14P2 | 11 | 1.5.1.20 | CRv4_Au5_s10_g320_t1 | -
5-Formyltetrahydrofolate+H+=>H2OH2O+5,10-Methenyltetrahydrofolate | 5-Formyltetrahydrofolate_C20H21N7O7 + 2 H+_H -> H2O H2O_H2O + 5,10-Methenyltetrahydrofolate_C20H21N7O6 | 11 | 2.1.2.10 | CRv4_Au5_s10_g816_t1 | -
H++5,6,7,8-Tetrahydrofolate+N2-Formyl-N1-(5-phospho-D-ribosyl)glycinamide=>H2OH2O+5,10-Methenyltetrahydrofolate+N1-(5-Phospho-D-ribosyl)glycinamide | 3 H+_H + 5,6,7,8-Tetrahydrofolate_C19H21N7O6 + N2-Formyl-N1-(5-phospho-D-ribosyl)glycinamide_C8H12N2O9P -> H2O H2O_H2O + 5,10-Methenyltetrahydrofolate_C20H21N7O6 + N1-(5-Phospho-D-ribosyl)glycinamide_C7H13N2O8P | 9 | 2.1.2.2 | CRv4_Au5_s12_g4077_t1 | -
10-Formyltetrahydrofolate+N1-(5-Phospho-D-ribosyl)glycinamide<=>H++5,6,7,8-Tetrahydrofolate+N2-Formyl-N1-(5-phospho-D-ribosyl)glycinamide | 10-Formyltetrahydrofolate_C20H21N7O7 + N1-(5-Phospho-D-ribosyl)glycinamide_C7H13N2O8P <-> H+_H + 5,6,7,8-Tetrahydrofolate_C19H21N7O6 + N2-Formyl-N1-(5-phospho-D-ribosyl)glycinamide_C8H12N2O9P | 9 | 2.1.2.2 | CRv4_Au5_s12_g4077_t1 | -

Subsystem: One carbon pool by folate